One subsystem of Path2Models BMID000000140744, a genome-scale metabolic model of Pasteurella multocida 36950: 30 reactions and 36 genes.
The model assigns no subsystems; reactions are grouped by the KEGG pathway of their KEGG reaction, so a group may be only a fragment of its pathway. Arrows are two-way because the pipeline did not curate directions.

- H2O + D-glyceraldehyde 3-phosphate + L-tryptophan zwitterion <-> L-serine + (1S,2R)-1-C-(indol-3-yl)glycerol 3-phosphate(2-) in the intracellular. L-serine hydro-lyase [adding 1-C-(indol-3-yl)glycerol 3-phosphate; L-tryptophan and glyceraldehyde-3-phosphate-forming] (EC 4.2.1.20), encoded by Pmu_06440 or Pmu_06450 or MetaCyc_GJSX_634_MONOMER or MetaCyc_GJSX_635_MONOMER.
- indole + D-glyceraldehyde 3-phosphate <-> (1S,2R)-1-C-(indol-3-yl)glycerol 3-phosphate(2-) in the intracellular. (1S,2R)-1-C-(indol-3-yl)glycerol 3-phosphate D-glyceraldehyde-3-phosphate-lyase (EC 4.1.2.8, 4.2.1.20), encoded by Pmu_06440 or MetaCyc_GJSX_634_MONOMER or MetaCyc_GJSX_635_MONOMER.
- H(+) + 1-(2-carboxylatophenylamino)-1-deoxy-D-ribulose 5-phosphate(3-) <-> CO(2) + H2O + (1S,2R)-1-C-(indol-3-yl)glycerol 3-phosphate(2-) in the intracellular. 1-(2-Carboxyphenylamino)-1-deoxy-D-ribulose-5-phosphate carboxy-lyase(cyclizing) (EC 4.1.1.48), encoded by Pmu_06470 or MetaCyc_GJSX_637_MONOMER.
- H(+) + prephenate <-> CO(2) + H2O + keto-phenylpyruvate in the intracellular. prephenate hydro-lyase (decarboxylating; phenylpyruvate-forming) (EC 1.3.1.12, 4.2.1.51, 4.2.1.91), encoded by Pmu_11630.
- H(+) + L-arogenate(1-) <-> CO(2) + H2O + L-phenylalanine in the intracellular. L-arogenate hydro-lyase (decarboxylating; L-phenylalanine-forming) (EC 4.2.1.51, 4.2.1.91), encoded by Pmu_11630.
- prephenate + NAD(+) <-> NADH(2-) + CO(2) + 3-(4-hydroxyphenyl)pyruvate in the intracellular. Prephenate:NAD+ oxidoreductase(decarboxylating) (EC 1.3.1.12, 1.3.1.43, 1.3.1.52), encoded by Pmu_07310.
- 2-oxoglutarate + L-tyrosine zwitterion <-> 3-(4-hydroxyphenyl)pyruvate + L-glutamate in the intracellular. L-tyrosine:2-oxoglutarate aminotransferase (EC 2.6.1.1, 2.6.1.5, 2.6.1.57, 2.6.1.9), encoded by Pmu_09230 or Pmu_21890.
- CO(2) + 3-(4-hydroxyphenyl)pyruvate + NADPH <-> NADP(+) + prephenate in the intracellular. Prephenate:NADP+ oxidoreductase(decarboxylating) (EC 1.3.1.13, 1.3.1.43), encoded by Pmu_07310.
- H(+) + NADPH + 3-Dehydroshikimate <-> NADP(+) + shikimate in the intracellular. Shikimate:NADP+ 3-oxidoreductase (EC 1.1.1.25, 1.1.1.282), encoded by Pmu_16810 or Pmu_19320 or MetaCyc_GJSX_1910_MONOMER.
- H(+) + 3-phosphoshikimate + ADP <-> ATP + shikimate in the intracellular. ATP:shikimate 3-phosphotransferase (EC 2.7.1.71), encoded by Pmu_21600 or MetaCyc_GJSX_2136_MONOMER.
- 3-Dehydroshikimate + pyrroloquinoline quinol(3-) <-> pyrroloquinoline quinone + shikimate in the intracellular. Shikimate:pyrroloquinoline-quinone 3-oxidoreductase (EC 1.1.5.8, 1.1.99.25), encoded by Pmu_16810 or Pmu_19320.
- H(+) + NADH(2-) + 3-Dehydroshikimate <-> shikimate + NAD(+) in the intracellular. shikimate:NAD+ 3-oxidoreductase (EC 1.1.1.-, 1.1.1.25, 1.1.1.282), encoded by Pmu_16810 or Pmu_19320.
- H2O + NAD(+) + L-phenylalanine <-> H(+) + NADH(2-) + NH4(+) + keto-phenylpyruvate in the intracellular. L-phenylalanine:NAD+ oxidoreductase (deaminating) (EC 1.4.1.20, 1.4.1.9), encoded by Pmu_09230 or Pmu_21890.
- H(+) + anthranilate + H2O + pyruvate <-> NH4(+) + chorismate(2-) in the intracellular. chorismate pyruvate-lyase (amino-accepting; anthranilate-forming) (EC 4.1.3.27), encoded by Pmu_06500 or Pmu_06510.
- chorismate(2-) + phosphate <-> 5-O-(1-carboxylatovinyl)-3-phosphonatoshikimate in the intracellular. 5-O-(1-Carboxyvinyl)-3-phosphoshikimate phosphate-lyase (chorismate-forming) (EC 4.2.3.5), encoded by Pmu_04230 or MetaCyc_GJSX_414_MONOMER.
- 3-phosphoshikimate + phosphoenolpyruvate <-> 5-O-(1-carboxylatovinyl)-3-phosphonatoshikimate + phosphate in the intracellular. Phosphoenolpyruvate:3-phosphoshikimate 5-O-(1-carboxyvinyl)-transferase (EC 2.5.1.19), encoded by Pmu_09240 or MetaCyc_GJSX_910_MONOMER.
- H(+) + anthranilate + pyruvate + L-glutamate <-> chorismate(2-) + L-glutamine zwitterion in the intracellular. Chorismate pyruvate-lyase (amino-accepting) (EC 4.1.3.27), encoded by Pmu_06500 or Pmu_06510 or MetaCyc_GJSX_252_MONOMER or MetaCyc_GJSX_640_MONOMER or MetaCyc_GJSX_641_MONOMER.
- chorismate(2-) <-> prephenate in the intracellular. Chorismate pyruvatemutase (EC 5.4.99.5), encoded by Pmu_07310 or Pmu_11630.
- H2O + dioxygen + L-phenylalanine <-> NH4(+) + keto-phenylpyruvate + hydrogen peroxide in the intracellular. L-Phenylalanine:oxygen oxidoreductase (deaminating) (EC 1.4.3.2), encoded by Pmu_09230 or Pmu_21890.
- H(+) + H2O + dioxygen + L-tyrosine zwitterion <-> H(+) + NH4(+) + 3-(4-hydroxyphenyl)pyruvate + hydrogen peroxide in the intracellular. L-Tyrosine:oxygen oxidoreductase (deaminating) (EC 1.4.3.2), encoded by Pmu_09230 or Pmu_21890.
- pyruvate + L-tyrosine zwitterion <-> 3-(4-hydroxyphenyl)pyruvate + L-alanine zwitterion in the intracellular. L-tyrosine:pyruvate aminotransferase (EC 2.6.1.58), encoded by Pmu_09230 or Pmu_21890.
- pyruvate + L-phenylalanine <-> keto-phenylpyruvate + L-alanine zwitterion in the intracellular. L-phenylalanine:pyruvate aminotransferase (EC 2.6.1.58), encoded by Pmu_09230 or Pmu_21890.
- 2-oxoglutarate + L-phenylalanine <-> keto-phenylpyruvate + L-glutamate in the intracellular. L-Phenylalanine:2-oxoglutarate aminotransferase (EC 2.6.1.1, 2.6.1.24, 2.6.1.42, 2.6.1.5, 2.6.1.57, 2.6.1.58, 2.6.1.60, 2.6.1.7, 2.6.1.9), encoded by Pmu_09230 or Pmu_21890 or MetaCyc_GJSX_678_MONOMER.
- H2O + L-tryptophan zwitterion <-> indole + L-serine in the intracellular. L-serine hydro-lyase (adding indole; L-tryptophan-forming) (EC 4.2.1.122, 4.2.1.20), encoded by Pmu_06450 or Pmu_06440 or MetaCyc_GJSX_634_MONOMER or MetaCyc_GJSX_635_MONOMER.
- H2O + D-erythrose 4-phosphate(2-) + phosphoenolpyruvate <-> 7-phospho-2-dehydro-3-deoxy-D-arabino-heptonate + phosphate in the intracellular. Phosphoenolpyruvate:D-erythrose-4-phosphate C-(1-carboxyvinyl)transferase (phosphate hydrolysing, 2-carboxy-2-oxoethyl-forming) (EC 2.5.1.54, 4.1.2.15), encoded by Pmu_06290 or Pmu_07320 or MetaCyc_GJSX_620_MONOMER or MetaCyc_GJSX_722_MONOMER.
- (-)-3-dehydroquinate + phosphate <-> 7-phospho-2-dehydro-3-deoxy-D-arabino-heptonate in the intracellular. 2-Dehydro-3-deoxy-D-arabino-heptonate 7-phosphate phosphate-lyase (cyclyzing) (EC 4.2.3.4, 4.6.1.3), encoded by Pmu_21610 or MetaCyc_GJSX_2137_MONOMER.
- anthranilate + 5-phosphoribosyl diphosphate <-> diphosphate(3-) + N-(5-phosphonato-beta-D-ribosyl)anthranilate in the intracellular. N-(5-Phospho-D-ribosyl)anthranilate:pyrophosphate phosphoribosyl-transferase (EC 2.4.2.18), encoded by Pmu_06480 or MetaCyc_GJSX_638_MONOMER or MetaCyc_GJSX_1697_MONOMER.
- N-(5-phosphonato-beta-D-ribosyl)anthranilate <-> 1-(2-carboxylatophenylamino)-1-deoxy-D-ribulose 5-phosphate(3-) in the intracellular. N-(5-Phospho-beta-D-ribosyl)anthranilate ketol-isomerase (EC 5.3.1.24), encoded by Pmu_06470 or MetaCyc_GJSX_637_MONOMER.
- H2O + 3-Dehydroshikimate <-> (-)-3-dehydroquinate in the intracellular. 3-Dehydroquinate hydro-lyase (EC 4.2.1.10), encoded by Pmu_00620 or MetaCyc_GJSX_61_MONOMER.
- 3-Dehydroshikimate <-> H2O + 3,4-dihydroxybenzoate in the intracellular. 3-dehydroshikimate hydro-lyase (EC 4.2.1.118), no gene assigned.

Subsystem: Phenylalanine, tyrosine and tryptophan biosynthesis